One subsystem of SRR9275069.asm1 (Gibbons-Lab/2021_microbiome_course_data), a genome-scale metabolic model of an organism or community that the file does not name: 9 reactions and 8 genes.
The model file names no subsystems; reactions are grouped by the subsystem or pathway that their identifiers have in BiGG, VMH, KEGG or MetaCyc, so a group may be only a fragment of its pathway.

- Glycine + H+ + Succinyl-CoA <=> 5-Amino-4-oxopentanoate + CO2 + CoA in the cytosol. ALAS, no gene assigned.
- Choline + NADP+ => Betaine aldehyde + H+ + NADPH in the cytosol. CHOLD3, encoded by k141_10_51 or k141_44_25.
- Betaine aldehyde + H2O + NAD+ => Glycine betaine + 2 H+ + NADH in the cytosol. Betaine-aldehyde dehydrogenase (EC 1.2.1.8), no gene assigned.
- L-2,4-Diaminobutanoate + 2-Oxoglutarate + H+ => L-Aspartate 4-semialdehyde + L-Glutamate in the cytosol. DABAAT (EC 2.6.1.76), encoded by k141_48_69.
- Glycine + H+ + Lipoylprotein S2X => S Aminomethyldihydrolipoylprotein CH6NS2X + CO2 in the cytosol. Glycine-cleavage complex (EC 1.4.4.2), encoded by k141_30_41 or (k141_10_3 and k141_30_41).
- 2-Oxobutanoate + CoA + NAD+ => CO2 + NADH + Propanoyl-CoA in the cytosol. 2-Oxobutanoate dehydrogenase, cytosolic, encoded by k141_31_117.
- L-Serine => 2-aminoprop-2-enoate + H2O + H+ in the cytosol. SERDA, encoded by k141_31_60.
- 2-aminoprop-2-enoate + H2O + H+ => Ammonium + Pyruvate in the cytosol. APDH, no gene assigned.
- L-Serine => H+ + Ammonia + Pyruvate in the cytosol. L-serine ammonia-lyase (EC 4.3.1.15, 4.3.1.17, 4.3.1.19), encoded by k141_48_2.

Genes: k141_10_51, k141_44_25, k141_48_69, k141_30_41, k141_10_3, k141_31_117, k141_31_60, k141_48_2

Subsystem: Glycine, serine and threonine metabolism